Phenylalanine metabolism in Escherichia coli TW11681
Subsystem of AGORA2 Escherichia coli TW11681, a genome-scale metabolic model of Escherichia coli TW11681, version 2.01. It holds 27 reactions and 31 genes.

1. 3-hydroxycinnamate hydroxylase (3HCINNMH), EC 1.14.13.-
   3-hydroxycinnamic acid + H+ + NADH + O2 -> 2,3-dihydroxicinnamic acid + H2O + NAD+  (cytosol)
   Genes: ESG_RS0125245

2. 3-(3-hydroxy-phenyl)propionate hydroxylase (3HPPPNH), EC 1.14.13.-
   3-(3-hydroxy-phenyl)propionate + H+ + NADH + O2 -> 3-(2,3-Dihydroxyphenyl)propanoate + H2O + NAD+  (cytosol)
   Genes: ESG_RS0125245

3. Cinnamate dioxygenase (CINNDO), EC 1.14.12.19, 1.14.12.-
   trans-Cinnamate + H+ + NADH + O2 -> cis-3-(3-carboxyethenyl)-3,5-cyclohexadiene-1,2-diol + NAD+  (cytosol)
   Genes: ESG_RS0108555 or ESG_RS0108550

4. 2,3-dihydroxycinnamate dehydrogenase (DHCIND), EC 1.3.1.87
   cis-3-(3-carboxyethenyl)-3,5-cyclohexadiene-1,2-diol + NAD+ -> 2,3-dihydroxicinnamic acid + H+ + NADH  (cytosol)
   Genes: ESG_RS0108540

5. 3-deoxy-D-arabino-heptulosonate 7-phosphate synthetase (DDPA), EC 4.1.2.15
   D-Erythrose 4-phosphate + H2O + Phosphoenolpyruvate -> 2-Dehydro-3-deoxy-D-arabino-heptonate 7-phosphate + phosphate  (cytosol)
   Genes: unknown gene and (ESG_RS0111615 or ESG_RS0105760 or ESG_RS0122810) and unknown gene

6. 3-dehydroquinate synthase (DHQS), EC 4.2.3.4
   2-Dehydro-3-deoxy-D-arabino-heptonate 7-phosphate -> 3-Dehydroquinate + phosphate  (cytosol)
   Genes: ESG_RS0110060

7. 3-dehydroquinate dehydratase, irreversible (DHQTi), EC 4.2.1.10
   3-Dehydroquinate -> 3-Dehydroshikimate + H2O  (cytosol)
   Genes: ESG_RS0111560

8. shikimate dehydrogenase (SHK3Dr), EC 1.1.1.25
   3-Dehydroshikimate + H+ + NADPH <-> NADP+ + Shikimate  (cytosol)
   Genes: ESG_RS0125840 or ESG_RS0111555

9. shikimate kinase (SHKK), EC 2.7.1.71
   ATP + Shikimate -> ADP + H+ + Shikimate 5-phosphate  (cytosol)
   Genes: 913088.3.1984_1.peg

10. 3-phosphoshikimate 1-carboxyvinyltransferase (PSCVT), EC 2.5.1.19
   Phosphoenolpyruvate + Shikimate 5-phosphate <-> 5-O-(1-Carboxyvinyl)-3-phosphoshikimate + phosphate  (cytosol)
   Genes: 913088.3.1534_6.peg

11. chorismate synthase (CHORS), EC 4.2.3.5
   5-O-(1-Carboxyvinyl)-3-phosphoshikimate -> chorismate + phosphate  (cytosol)
   Genes: 913088.3.4679_9.peg

12. chorismate mutase (CHORM), EC 5.4.99.5
   chorismate -> Prephenate  (cytosol)
   Genes: 913088.3.4565_10_23.peg or 913088.3.4566_10_13.peg

13. L-arogenate:2-oxoglutarate aminotransferase (LARGNAT), EC 2.6.1.57
   L-Arogenate + Oxaloacetate <-> L-aspartate + Prephenate  (cytosol)
   Genes: 913088.3.1554_21.peg or 913088.3.2469_20.peg or 913088.3.3791_21.peg or 913088.3.4533_16.peg

14. prephenate dehydratase (PPNDH), EC 4.2.1.51
   H+ + Prephenate -> CO2 + H2O + keto-phenylpyruvate  (cytosol)
   Genes: 913088.3.4566_10_13.peg

15. Phenylalanine Transaminase (PHETA1), EC 2.6.1.1, 2.6.1.42, 2.6.1.5, 2.6.1.57, 2.6.1.58, 2.6.1.9
   2-Oxoglutarate + L-phenylalanine <-> L-glutamate + keto-phenylpyruvate  (cytosol)
   Genes: 913088.3.1554_21.peg or 913088.3.2469_20.peg or 913088.3.3791_21.peg or 913088.3.4533_16.peg

16. Phenylpyruvate:Oxygen Oxidoreductase (Hydroxylating, Decarboxylating) (PPOR), EC 1.13.11.27
   O2 + keto-phenylpyruvate -> 2-Hydroxyphenylacetate + CO2  (cytosol)
   Genes: ESG_RS0101090

17. 2-hydroxy-6-ketonona-2,4-dienedioic acid hydrolase (HKNDDH), EC 3.7.1.-
   H2O + 2-Hydroxy-6-oxonona-2,4-diene-1,9-dioate -> H+ + 2-Oxopent-4-enoate + Succinate  (cytosol)
   Genes: ESG_RS0123690 or ESG_RS0125235

18. 2-oxopent-4-enoate hydratase (OP4ENH), EC 4.2.1.80
   H2O + 2-Oxopent-4-enoate -> 4-Hydroxy-2-oxopentanoate  (cytosol)
   Genes: ESG_RS0125230 or ESG_RS0123695

19. 4-hydroxy-2-oxopentanoate aldolase (HOPNTAL), EC 4.1.3.39
   4-Hydroxy-2-oxopentanoate -> Acetaldehyde + Pyruvate  (cytosol)
   Genes: ESG_RS0123705 or ESG_RS0125220

20. 2-hydroxy-6-ketononotrienedioate hydrolase (HKNTDH), EC 3.7.1.14
   H2O + 2-hydroxy-6-ketononatrienedioate -> Fumarate + H+ + 2-Oxopent-4-enoate  (cytosol)
   Genes: ESG_RS0125235 or ESG_RS0123690

21. Melilotate 3-monooxygenase (MELTOX), EC 1.14.13.4
   H+ + Melilotate + NADH + O2 -> 3-(2,3-Dihydroxyphenyl)propanoate + H2O + NAD+  (cytosol)
   Genes: ESG_RS0125245

22. Phenylpropanoate Dioxygenase (PPPNDO), EC 1.14.12.19
   H+ + NADH + O2 + Phenylpropanoate -> cis-3-(3-carboxyethyl)-3,5-cyclohexadiene-1,2-diol + NAD+  (cytosol)
   Genes: ESG_RS0108555 or ESG_RS0108550 or (ESG_RS0108545 and ESG_RS0108535)

23. 2,3-dihydroxyphenylpropionate dehydrogenase (DHPPD), EC 1.3.1.87
   cis-3-(3-carboxyethyl)-3,5-cyclohexadiene-1,2-diol + NAD+ -> 3-(2,3-Dihydroxyphenyl)propanoate + H+ + NADH  (cytosol)
   Genes: ESG_RS0108540

24. Phenylacetaldehyde:NAD+ Oxidoreductase Phenylalanine Metabolism Styrene Degradation (r0545), EC 1.2.1.5
   H2O + NAD+ + phenylacetaldehyde -> 2 H+ + NADH + phenylacetate  (cytosol)
   Genes: ESG_RS0123880

25. Phenylacetate Coenzyme A Ligase (PACCOAL), EC 6.2.1.30
   ATP + CoA + phenylacetate -> AMP + phenylacetyl-CoA(4-) + Diphosphate  (cytosol)
   Genes: ESG_RS0121550

26. predicted multicomponent oxygenase/reductase subunit for phenylacetic acid degradation (PHACOAO), EC 1.14.13.149
   H2O + O2 + phenylacetyl-CoA(4-) -> cis-dihydrodiol derivative of phenylacetyl-CoA  (cytosol)

27. Beta-ketoadipyl-CoA thiolase (KACOAT2), EC 2.3.1.16
   CoA + cis-dihydrodiol derivative of phenylacetyl-CoA + H2O -> Acetyl-CoA + 3-hydroxyadipyl-CoA  (cytosol)